1196167.3 (emmamglass/PATHGENN): Fatty Acid Degradation
Organism: Listeria monocytogenes serotype 1/2a str. 10-4754
3 reactions and 5 genes.
The model file names no subsystems; reactions are grouped by the subsystem or pathway that their identifiers have in BiGG, VMH, KEGG or MetaCyc, so a group may be only a fragment of its pathway.
Identifiers like btw:BF38_4662 are KEGG genes, often of other species, which seem to stand in for this genome's matching genes.

1. primary_alcohol:NAD+ oxidoreductase (rxn05871_c), EC 1.1.1.1, 1.1.1.71
   1-Alcohol + NAD ⇌ RCHO + NADH + H+  (cytosol)
   Genes: btw:BF38_4662 or lmt:LMRG_01332 or reh:H16_B1699

2. Probable Enoyl-Coa Hydratase/Isomerase (rxn34630_c), EC 4.2.1.-, 4.2.1.17, 4.2.1.55
   Crotonyl-CoA + H2O ⇌ (S)-3-Hydroxybutyryl-CoA  (cytosol)
   Genes: dex:HWD60_13890

3. Acetyl-Coa C-Acyltransferase, Putative / 3-Ketoacyl-Coa Thiolase, Putative (rxn31210_c), EC 2.3.1.9
   2 Acetyl-CoA ⇌ CoA + Acetoacetyl-CoA  (cytosol)
   Genes: lmo:lmo1414

Genes: btw:BF38_4662, lmt:LMRG_01332, reh:H16_B1699, dex:HWD60_13890, lmo:lmo1414